Model Exported from COBRA Toolbox (pwendering/COMMIT): Reactions with no subsystem (part 8 of 8)
Organism: an organism or community that the file does not name
1624 reactions and 662 genes.

1424. MNXR97039_c
   H+ + H2O + Cytidine -> Ammonium + Uridine  (cytosol)
   Genes: Soil773|Soil773.peg.454

1425. MNXR97040_c
   H2O + Cytidine -> D-Ribose + Cytosine  (cytosol)
   Genes: Soil773|Soil773.peg.534

1426. MNXR96927_c
   H+ + H2O + Cytosine -> Ammonium + Uracil  (cytosol)
   Genes: Soil773|Soil773.peg.1206 or Soil773|Soil773.peg.635

1427. MNXR97041_c
   ATP + Cytidine -> H+ + CMP + ADP  (cytosol)
   Genes: Soil773|Soil773.peg.2135

1428. MNXR102037_c
   AMP + H2O -> Adenosine + Phosphate  (cytosol)
   Genes: Soil773|Soil773.peg.2847

1429. MNXR96131_c
   H2O + ATP -> H+ + ADP + Phosphate  (cytosol)
   Genes: Soil773|Soil773.peg.1312 or Soil773|Soil773.peg.2172 or Soil773|Soil773.peg.2854

1430. MNXR102043_c
   H2O + GTP -> H+ + GDP + Phosphate  (cytosol)
   Genes: Soil773|Soil773.peg.2172

1431. MNXR102052_c
   H2O + GTP -> H+ + Diphosphate + GMP  (cytosol)
   Genes: Soil773|Soil773.peg.1681

1432. MNXR102054_c
   H2O + ATP -> H+ + Diphosphate + AMP  (cytosol)
   Genes: Soil773|Soil773.peg.1681

1433. MNXR102190_c
   H+ + Orotidine 5'-phosphate -> CO2 + UMP  (cytosol)
   Genes: Soil773|Soil773.peg.1772

1434. MNXR102560_e
   H2O + Phosphatidylglycerophosphate (didodecanoyl, n-C12:0) -> Phosphatidylglycerol (didodecanoyl, n-C12:0) + Phosphate  (extracellular space)
   Genes: Soil773|Soil773.peg.1750 or Soil773|Soil773.peg.3497

1435. MNXR96781_e
   2 Phosphatidylglycerol (didodecanoyl, n-C12:0) <-> Cardiolipin (tetradodecanoyl, n-C12:0) + Glycerol  (extracellular space)
   Genes: Soil773|Soil773.peg.3464 or Soil773|Soil773.peg.3908

1436. MNXR96774_e
   H2O + Cardiolipin (tetradodecanoyl, n-C12:0) -> H+ + Phosphatidylglycerol (didodecanoyl, n-C12:0) + 1,2-didodecanoyl-sn-glycerol 3-phosphate  (extracellular space)

1437. MNXR102981_e
   Phosphatidylglycerol (didodecanoyl, n-C12:0) + H2O -> H+ + Dodecanoate (n-C12:0) + 2-Acyl-sn-glycero-3-phosphoglycerol (n-C12:0)  (extracellular space)
   Genes: Soil773|Soil773.peg.175

1438. MNXR103003_e
   Phosphatidylglycerol (didodecanoyl, n-C12:0) + H2O -> H+ + Dodecanoate (n-C12:0) + 1-Acyl-sn-glycero-3-phosphoglycerol (n-C12:0)  (extracellular space)
   Genes: Soil773|Soil773.peg.175

1439. MNXR101155_e
   H2O + 1-Acyl-sn-glycero-3-phosphoglycerol (n-C12:0) -> H+ + Dodecanoate (n-C12:0) + Glycerophosphoglycerol  (extracellular space)
   Genes: Soil773|Soil773.peg.1674

1440. MNXR102989_e
   H2O + 1,2-didodecanoyl-sn-glycerol 3-phosphate -> H+ + Dodecanoate (n-C12:0) + 1-dodecanoyl-sn-glycerol 3-phosphate  (extracellular space)
   Genes: Soil773|Soil773.peg.175

1441. MNXR101141_e
   H2O + 1-dodecanoyl-sn-glycerol 3-phosphate -> H+ + Dodecanoate (n-C12:0) + Glycerol 3-phosphate  (extracellular space)
   Genes: Soil773|Soil773.peg.1674

1442. MNXR96782_e
   2 Phosphatidylglycerol (ditetradecanoyl, n-C14:0) <-> Cardiolipin (tetratetradecanoyl, n-C14:0) + Glycerol  (extracellular space)
   Genes: Soil773|Soil773.peg.3464 or Soil773|Soil773.peg.3908

1443. MNXR96775_e
   H2O + Cardiolipin (tetratetradecanoyl, n-C14:0) -> H+ + 1,2-ditetradecanoyl-sn-glycerol 3-phosphate + Phosphatidylglycerol (ditetradecanoyl, n-C14:0)  (extracellular space)

1444. MNXR102990_e
   H2O + 1,2-ditetradecanoyl-sn-glycerol 3-phosphate -> H+ + Tetradecanoate (n-C14:0) + 1-tetradecanoyl-sn-glycerol 3-phosphate  (extracellular space)
   Genes: Soil773|Soil773.peg.175

1445. MNXR101142_e
   H2O + 1-tetradecanoyl-sn-glycerol 3-phosphate -> H+ + Tetradecanoate (n-C14:0) + Glycerol 3-phosphate  (extracellular space)
   Genes: Soil773|Soil773.peg.1674

1446. MNXR102982_e
   H2O + Phosphatidylglycerol (ditetradecanoyl, n-C14:0) -> H+ + Tetradecanoate (n-C14:0) + 2-Acyl-sn-glycero-3-phosphoglycerol (n-C14:0)  (extracellular space)
   Genes: Soil773|Soil773.peg.175

1447. MNXR103004_e
   H2O + Phosphatidylglycerol (ditetradecanoyl, n-C14:0) -> H+ + Tetradecanoate (n-C14:0) + 1-Acyl-sn-glycero-3-phosphoglycerol (n-C14:0)  (extracellular space)
   Genes: Soil773|Soil773.peg.175

1448. MNXR101156_e
   H2O + 1-Acyl-sn-glycero-3-phosphoglycerol (n-C14:0) -> H+ + Tetradecanoate (n-C14:0) + Glycerophosphoglycerol  (extracellular space)
   Genes: Soil773|Soil773.peg.1674

1449. MNXR96783_e
   2 Phosphatidylglycerol (ditetradec-7-enoyl, n-C14:1) <-> Cardiolipin (tetratetradec-7-enoyl, n-C14:1) + Glycerol  (extracellular space)
   Genes: Soil773|Soil773.peg.3464 or Soil773|Soil773.peg.3908

1450. MNXR96776_e
   H2O + Cardiolipin (tetratetradec-7-enoyl, n-C14:1) -> H+ + Phosphatidylglycerol (ditetradec-7-enoyl, n-C14:1) + 1,2-ditetradec-7-enoyl-sn-glycerol 3-phosphate  (extracellular space)

1451. MNXR102983_e
   H2O + Phosphatidylglycerol (ditetradec-7-enoyl, n-C14:1) -> H+ + 2-Acyl-sn-glycero-3-phosphoglycerol (n-C14:1) + Tetradecenoate (n-C14:1)  (extracellular space)
   Genes: Soil773|Soil773.peg.175

1452. MNXR103005_e
   H2O + Phosphatidylglycerol (ditetradec-7-enoyl, n-C14:1) -> H+ + Tetradecenoate (n-C14:1) + 1-Acyl-sn-glycero-3-phosphoglycerol (n-C14:1)  (extracellular space)
   Genes: Soil773|Soil773.peg.175

1453. MNXR101157_e
   H2O + 1-Acyl-sn-glycero-3-phosphoglycerol (n-C14:1) -> H+ + Glycerophosphoglycerol + Tetradecenoate (n-C14:1)  (extracellular space)
   Genes: Soil773|Soil773.peg.1674

1454. MNXR102991_e
   H2O + 1,2-ditetradec-7-enoyl-sn-glycerol 3-phosphate -> H+ + Tetradecenoate (n-C14:1) + 1-tetradec-7-enoyl-sn-glycerol 3-phosphate  (extracellular space)
   Genes: Soil773|Soil773.peg.175

1455. MNXR101143_e
   H2O + 1-tetradec-7-enoyl-sn-glycerol 3-phosphate -> H+ + Tetradecenoate (n-C14:1) + Glycerol 3-phosphate  (extracellular space)
   Genes: Soil773|Soil773.peg.1674

1456. MNXR96784_e
   2 Phosphatidylglycerol (dihexadecanoyl, n-C16:0) <-> Cardiolipin (tetrahexadecanoyl, n-C16:0) + Glycerol  (extracellular space)
   Genes: Soil773|Soil773.peg.3464 or Soil773|Soil773.peg.3908

1457. MNXR96777_e
   H2O + Cardiolipin (tetrahexadecanoyl, n-C16:0) -> H+ + 1,2-dihexadecanoyl-sn-glycerol 3-phosphate + Phosphatidylglycerol (dihexadecanoyl, n-C16:0)  (extracellular space)

1458. MNXR102992_e
   1,2-dihexadecanoyl-sn-glycerol 3-phosphate + H2O -> H+ + Hexadecanoate (n-C16:0) + 1-hexadecanoyl-sn-glycerol 3-phosphate  (extracellular space)
   Genes: Soil773|Soil773.peg.175

1459. MNXR101144_e
   H2O + 1-hexadecanoyl-sn-glycerol 3-phosphate -> H+ + Hexadecanoate (n-C16:0) + Glycerol 3-phosphate  (extracellular space)
   Genes: Soil773|Soil773.peg.1674

1460. MNXR102984_e
   H2O + Phosphatidylglycerol (dihexadecanoyl, n-C16:0) -> H+ + Hexadecanoate (n-C16:0) + 2-Acyl-sn-glycero-3-phosphoglycerol (n-C16:0)  (extracellular space)
   Genes: Soil773|Soil773.peg.175

1461. MNXR103006_e
   H2O + Phosphatidylglycerol (dihexadecanoyl, n-C16:0) -> H+ + Hexadecanoate (n-C16:0) + 1-Acyl-sn-glycero-3-phosphoglycerol (n-C16:0)  (extracellular space)
   Genes: Soil773|Soil773.peg.175

1462. MNXR101158_e
   H2O + 1-Acyl-sn-glycero-3-phosphoglycerol (n-C16:0) -> H+ + Hexadecanoate (n-C16:0) + Glycerophosphoglycerol  (extracellular space)
   Genes: Soil773|Soil773.peg.1674

1463. MNXR96786_e
   2 Phosphatidylglycerol (dihexadec-9-enoyl, n-C16:1) <-> Cardiolipin (tetrahexadec-9-enoyl, n-C16:1) + Glycerol  (extracellular space)
   Genes: Soil773|Soil773.peg.3464 or Soil773|Soil773.peg.3908

1464. MNXR96778_e
   H2O + Cardiolipin (tetrahexadec-9-enoyl, n-C16:1) -> H+ + Phosphatidylglycerol (dihexadec-9-enoyl, n-C16:1) + 1,2-dihexadec-9-enoyl-sn-glycerol 3-phosphate  (extracellular space)

1465. MNXR102985_e
   H2O + Phosphatidylglycerol (dihexadec-9-enoyl, n-C16:1) -> H+ + 2-Acyl-sn-glycero-3-phosphoglycerol (n-C16:1) + Hexadecenoate (n-C16:1)  (extracellular space)
   Genes: Soil773|Soil773.peg.175

1466. MNXR103007_e
   H2O + Phosphatidylglycerol (dihexadec-9-enoyl, n-C16:1) -> H+ + 1-Acyl-sn-glycero-3-phosphoglycerol (n-C16:1) + Hexadecenoate (n-C16:1)  (extracellular space)
   Genes: Soil773|Soil773.peg.175

1467. MNXR101159_e
   H2O + 1-Acyl-sn-glycero-3-phosphoglycerol (n-C16:1) -> H+ + Glycerophosphoglycerol + Hexadecenoate (n-C16:1)  (extracellular space)
   Genes: Soil773|Soil773.peg.1674

1468. MNXR102353_e
   H2O + 1,2-dihexadec-9-enoyl-sn-glycerol 3-phosphate -> 1,2-Diacyl-sn-glycerol (dihexadec-9-enoyl, n-C16:1) + Phosphate  (extracellular space)
   Genes: Soil773|Soil773.peg.3497

1469. MNXR102993_e
   H2O + 1,2-dihexadec-9-enoyl-sn-glycerol 3-phosphate -> H+ + 1-hexadec-9-enoyl-sn-glycerol 3-phosphate + Hexadecenoate (n-C16:1)  (extracellular space)
   Genes: Soil773|Soil773.peg.175

1470. MNXR101145_e
   H2O + 1-hexadec-9-enoyl-sn-glycerol 3-phosphate -> H+ + Glycerol 3-phosphate + Hexadecenoate (n-C16:1)  (extracellular space)
   Genes: Soil773|Soil773.peg.1674

1471. MNXR96787_e
   2 Phosphatidylglycerol (dioctadecanoyl, n-C18:0) <-> Cardiolipin (tetraoctadecanoyl, n-C18:0) + Glycerol  (extracellular space)
   Genes: Soil773|Soil773.peg.3464 or Soil773|Soil773.peg.3908

1472. MNXR96779_e
   H2O + Cardiolipin (tetraoctadecanoyl, n-C18:0) -> H+ + 1,2-dioctadecanoyl-sn-glycerol 3-phosphate + Phosphatidylglycerol (dioctadecanoyl, n-C18:0)  (extracellular space)

1473. MNXR102994_e
   H2O + 1,2-dioctadecanoyl-sn-glycerol 3-phosphate -> H+ + Octadecanoate (n-C18:0) + 1-octadecanoyl-sn-glycerol 3-phosphate  (extracellular space)
   Genes: Soil773|Soil773.peg.175

1474. MNXR101146_e
   H2O + 1-octadecanoyl-sn-glycerol 3-phosphate -> H+ + Octadecanoate (n-C18:0) + Glycerol 3-phosphate  (extracellular space)
   Genes: Soil773|Soil773.peg.1674

1475. MNXR102986_e
   H2O + Phosphatidylglycerol (dioctadecanoyl, n-C18:0) -> H+ + 2-Acyl-sn-glycero-3-phosphoglycerol (n-C18:0) + Octadecanoate (n-C18:0)  (extracellular space)
   Genes: Soil773|Soil773.peg.175

1476. MNXR103008_e
   H2O + Phosphatidylglycerol (dioctadecanoyl, n-C18:0) -> H+ + Octadecanoate (n-C18:0) + 1-Acyl-sn-glycero-3-phosphoglycerol (n-C18:0)  (extracellular space)
   Genes: Soil773|Soil773.peg.175

1477. MNXR101160_e
   H2O + 1-Acyl-sn-glycero-3-phosphoglycerol (n-C18:0) -> H+ + Octadecanoate (n-C18:0) + Glycerophosphoglycerol  (extracellular space)
   Genes: Soil773|Soil773.peg.1674

1478. MNXR96788_e
   2 Phosphatidylglycerol (dioctadec-11-enoyl, n-C18:1) <-> Cardiolipin (tetraoctadec-11-enoyl, n-C18:1) + Glycerol  (extracellular space)
   Genes: Soil773|Soil773.peg.3464 or Soil773|Soil773.peg.3908

1479. MNXR96780_e
   H2O + Cardiolipin (tetraoctadec-11-enoyl, n-C18:1) -> H+ + Phosphatidylglycerol (dioctadec-11-enoyl, n-C18:1) + 1,2-dioctadec-11-enoyl-sn-glycerol 3-phosphate  (extracellular space)

1480. MNXR102987_e
   Phosphatidylglycerol (dioctadec-11-enoyl, n-C18:1) + H2O -> H+ + Octadecenoate (n-C18:1) + 2-Acyl-sn-glycero-3-phosphoglycerol (n-C18:1)  (extracellular space)
   Genes: Soil773|Soil773.peg.175

1481. MNXR103009_e
   Phosphatidylglycerol (dioctadec-11-enoyl, n-C18:1) + H2O -> H+ + Octadecenoate (n-C18:1) + 1-Acyl-sn-glycero-3-phosphoglycerol (n-C18:1)  (extracellular space)
   Genes: Soil773|Soil773.peg.175

1482. MNXR101161_e
   H2O + 1-Acyl-sn-glycero-3-phosphoglycerol (n-C18:1) -> H+ + Octadecenoate (n-C18:1) + Glycerophosphoglycerol  (extracellular space)
   Genes: Soil773|Soil773.peg.1674

1483. MNXR102995_e
   H2O + 1,2-dioctadec-11-enoyl-sn-glycerol 3-phosphate -> H+ + Octadecenoate (n-C18:1) + 1-octadec-11-enoyl-sn-glycerol 3-phosphate  (extracellular space)
   Genes: Soil773|Soil773.peg.175

1484. MNXR101147_e
   H2O + 1-octadec-11-enoyl-sn-glycerol 3-phosphate -> H+ + Octadecenoate (n-C18:1) + Glycerol 3-phosphate  (extracellular space)
   Genes: Soil773|Soil773.peg.1674

1485. MNXR102561_e
   H2O + Phosphatidylglycerophosphate (ditetradecanoyl, n-C14:0) -> Phosphatidylglycerol (ditetradecanoyl, n-C14:0) + Phosphate  (extracellular space)
   Genes: Soil773|Soil773.peg.1750 or Soil773|Soil773.peg.3497

1486. MNXR102562_e
   H2O + Phosphatidylglycerophosphate (ditetradec-7-enoyl, n-C14:1) -> Phosphatidylglycerol (ditetradec-7-enoyl, n-C14:1) + Phosphate  (extracellular space)
   Genes: Soil773|Soil773.peg.1750 or Soil773|Soil773.peg.3497

1487. MNXR102563_e
   H2O + Phosphatidylglycerophosphate (dihexadecanoyl, n-C16:0) -> Phosphatidylglycerol (dihexadecanoyl, n-C16:0) + Phosphate  (extracellular space)
   Genes: Soil773|Soil773.peg.1750 or Soil773|Soil773.peg.3497

1488. MNXR102565_e
   H2O + Phosphatidylglycerophosphate (dihexadec-9-enoyl, n-C16:1) -> Phosphatidylglycerol (dihexadec-9-enoyl, n-C16:1) + Phosphate  (extracellular space)
   Genes: Soil773|Soil773.peg.1750 or Soil773|Soil773.peg.3497

1489. MNXR102566_e
   H2O + Phosphatidylglycerophosphate (dioctadecanoyl, n-C18:0) -> Phosphatidylglycerol (dioctadecanoyl, n-C18:0) + Phosphate  (extracellular space)
   Genes: Soil773|Soil773.peg.1750 or Soil773|Soil773.peg.3497

1490. MNXR102567_e
   H2O + Phosphatidylglycerophosphate (dioctadec-11-enoyl, n-C18:1) -> Phosphatidylglycerol (dioctadec-11-enoyl, n-C18:1) + Phosphate  (extracellular space)
   Genes: Soil773|Soil773.peg.1750 or Soil773|Soil773.peg.3497

1491. MNXR102974_e
   H2O + Phosphatidylethanolamine (didodecanoyl, n-C12:0) -> H+ + Dodecanoate (n-C12:0) + 2-Acyl-sn-glycero-3-phosphoethanolamine (n-C12:0)  (extracellular space)
   Genes: Soil773|Soil773.peg.175

1492. MNXR102975_e
   H2O + Phosphatidylethanolamine (ditetradecanoyl, n-C14:0) -> H+ + Tetradecanoate (n-C14:0) + 2-Acyl-sn-glycero-3-phosphoethanolamine (n-C14:0)  (extracellular space)
   Genes: Soil773|Soil773.peg.175

1493. MNXR102976_e
   H2O + Phosphatidylethanolamine (ditetradec-7-enoyl, n-C14:1) -> H+ + 2-Acyl-sn-glycero-3-phosphoethanolamine (n-C14:1) + Tetradecenoate (n-C14:1)  (extracellular space)
   Genes: Soil773|Soil773.peg.175

1494. MNXR102977_e
   H2O + Phosphatidylethanolamine (dihexadecanoyl, n-C16:0) -> H+ + Hexadecanoate (n-C16:0) + 2-Acyl-sn-glycero-3-phosphoethanolamine (n-C16:0)  (extracellular space)
   Genes: Soil773|Soil773.peg.175

1495. MNXR102978_e
   H2O + Phosphatidylethanolamine (dihexadec-9enoyl, n-C16:1) -> H+ + 2-Acyl-sn-glycero-3-phosphoethanolamine (n-C16:1) + Hexadecenoate (n-C16:1)  (extracellular space)
   Genes: Soil773|Soil773.peg.175

1496. MNXR102979_e
   H2O + Phosphatidylethanolamine (dioctadecanoyl, n-C18:0) -> H+ + Octadecanoate (n-C18:0) + 2-Acyl-sn-glycero-3-phosphoethanolamine (n-C18:0)  (extracellular space)
   Genes: Soil773|Soil773.peg.175

1497. MNXR102980_e
   H2O + Phosphatidylethanolamine (dioctadec-11-enoyl, n-C18:1) -> H+ + Octadecenoate (n-C18:1) + 2-Acyl-sn-glycero-3-phosphoethanolamine (n-C18:1)  (extracellular space)
   Genes: Soil773|Soil773.peg.175

1498. MNXR100808_c
   Diphosphate + H2O -> H+ + 2 Phosphate  (cytosol)
   Genes: Soil773|Soil773.peg.1170 or Soil773|Soil773.peg.2847 or Soil773|Soil773.peg.3320

1499. MNXR103113_c
   Diphosphate + ATP -> Inorganic triphosphate + ADP  (cytosol)
   Genes: Soil773|Soil773.peg.476 or Soil773|Soil773.peg.868

1500. MNXR95451_c
   AMP + Inorganic triphosphate <-> Diphosphate + ADP  (cytosol)
   Genes: Soil773|Soil773.peg.3309

1501. MNXR103069_c
   H2O + Inorganic triphosphate -> Diphosphate + Phosphate  (cytosol)
   Genes: Soil773|Soil773.peg.1170 or Soil773|Soil773.peg.3320

1502. MNXR103114_c
   ATP + Phosphate -> Diphosphate + ADP  (cytosol)
   Genes: Soil773|Soil773.peg.476

1503. MNXR103363_c
   O2 + Pyridoxine -> Hydrogen peroxide + Pyridoxal  (cytosol)
   Genes: Soil773|Soil773.peg.1709

1504. MNXR103394_c
   H+ + Ubiquinone + Nicotinamide adenine dinucleotide phosphate - reduced -> Ubiquinol + Nicotinamide adenine dinucleotide phosphate  (cytosol)
   Genes: Soil773|Soil773.peg.1274

1505. MNXR104240_c
   H+ + ATP + Sulfate -> Diphosphate + Adenosine 5'-phosphosulfate  (cytosol)
   Genes: Soil773|Soil773.peg.3038 or Soil773|Soil773.peg.3855 or (Soil773|Soil773.peg.3037 and Soil773|Soil773.peg.3038)

1506. MNXR95159_c
   Adenosine 5'-phosphosulfate + ATP -> H+ + 3'-Phosphoadenylyl sulfate + ADP  (cytosol)
   Genes: Soil773|Soil773.peg.3038 or Soil773|Soil773.peg.3825

1507. MNXR96322_c
   H2O + 3'-Phosphoadenylyl sulfate <-> Adenosine 5'-phosphosulfate + Phosphate  (cytosol)
   Genes: Soil773|Soil773.peg.1682

1508. MNXR104241_c
   H2O + ATP + GTP + Sulfate -> Diphosphate + Adenosine 5'-phosphosulfate + GDP + Phosphate  (cytosol)
   Genes: Soil773|Soil773.peg.3011 or Soil773|Soil773.peg.3037 or Soil773|Soil773.peg.3038

1509. MNXR104834_c
   L-Allo-threonine -> Glycine + Acetaldehyde  (cytosol)
   Genes: Soil773|Soil773.peg.1766 or Soil773|Soil773.peg.1843 or Soil773|Soil773.peg.749

1510. MNXR104630_c
   Ubiquinone-8 + Flavin adenine dinucleotide reduced -> H+ + Ubiquinol-8 + Flavin adenine dinucleotide oxidized  (cytosol)
   Genes: (Soil773|Soil773.peg.103 and Soil773|Soil773.peg.102) or Soil773|Soil773.peg.105 or Soil773|Soil773.peg.104

1511. MNXR107426_c
   Ammonium + 2 5 Dioxopentanoate -> H+ + 1 Pyrroline 4 hydroxy 2 carboxylate + H2O  (cytosol)
   Genes: Soil773|Soil773.peg.1469

1512. MNXR141834_c
   3 H2O + GTP -> 3 H+ + Diphosphate + Formate + 2 5 Diamino 6 5 phosphoribosylamino 4 pyrimidineone  (cytosol)
   Genes: Soil773|Soil773.peg.1757

1513. MNXR141996_c
   H+ + H2O + 2 5 Diamino 6 5 phosphoribosylamino 4 pyrimidineone -> Ammonium + 5-Amino-6-(5'-phosphoribosylamino)uracil  (cytosol)
   Genes: Soil773|Soil773.peg.1764 and Soil773|Soil773.peg.1764

1514. MNXR135075_c
   NO + H2O + Oxidized azurin <-> 2 H+ + Nitrite + Reduced azurin  (cytosol)
   Genes: Soil773|Soil773.peg.2034 or Soil773|Soil773.peg.2033

1515. MNXR106687_c
   H2O + Nitric oxide + Oxidized azurin <-> H+ + Nitrite + Reduced azurin  (cytosol)
   Genes: Soil773|Soil773.peg.2033 or Soil773|Soil773.peg.2034

1516. MNXR95465_c
   ATP + Adenosyl cobinamide <-> H+ + ADP + Adenosyl cobinamide phosphate  (cytosol)
   Genes: Soil773|Soil773.peg.1867

1517. MNXR110348_c
   GTP + Adenosyl cobinamide <-> H+ + GDP + Adenosyl cobinamide phosphate  (cytosol)
   Genes: Soil773|Soil773.peg.1867

1518. MNXR100453_c
   H2O + GTP -> H+ + Formate + 7 8 Dihydroneopterin 3 triphosphate  (cytosol)
   Genes: Soil773|Soil773.peg.3389 or Soil773|Soil773.peg.905

1519. MNXR136820_c
   2 Octaprenyl 6 methoxyphenol + O2 -> 2 Octaprenyl 6 methoxy 1 4 benzoquinone + H2O  (cytosol)
   Genes: Soil773|Soil773.peg.1934

1520. MNXR109273_c
   2 Octaprenyl 6 methoxyphenol + O2 + Nicotinamide adenine dinucleotide phosphate - reduced <-> 2 Octaprenyl 6 methoxy 1 4 benzoquinone + H2O + Nicotinamide adenine dinucleotide phosphate  (cytosol)
   Genes: Soil773|Soil773.peg.1933 or Soil773|Soil773.peg.1934

1521. MNXR96455_c
   2 Hydrogen peroxide -> 2 H2O + O2  (cytosol)
   Genes: Soil773|Soil773.peg.148 or Soil773|Soil773.peg.839 or Soil773|Soil773.peg.3232

1522. MNXR134508_c
   2 3 Dihydroxy 3 methylvalerate -> H2O + (S)-3-Methyl-2-oxopentanoate  (cytosol)
   Genes: Soil773|Soil773.peg.2456

1523. MNXR110037_c
   H+ + O2 + Nicotinamide adenine dinucleotide phosphate - reduced + 2 Octaprenyl 3 methyl 6 methoxy 1 4 benzoquinone <-> H2O + Nicotinamide adenine dinucleotide phosphate + 2 Octaprenyl 3 methyl 5 hydroxy 6 methoxy 1 4 benzoquinone  (cytosol)
   Genes: Soil773|Soil773.peg.1933

1524. MNXR106443_c
   H2O + Nicotinamide adenine dinucleotide phosphate + 2 5 Dioxopentanoate -> 2 H+ + 2-Oxoglutarate + Nicotinamide adenine dinucleotide phosphate - reduced  (cytosol)
   Genes: Soil773|Soil773.peg.1470

1525. MNXR138935_c
   H2O + GTP -> Formamidopyrimidine nucleoside triphosphate  (cytosol)
   Genes: Soil773|Soil773.peg.3389 or Soil773|Soil773.peg.905

1526. MNXR138966_c
   Fe2+ + Protoporphyrin <-> 2 H+ + Heme  (cytosol)
   Genes: Soil773|Soil773.peg.3425

1527. MNXR107913_c
   H+ + ALCTT + Nicotinamide adenine dinucleotide phosphate - reduced <-> Nicotinamide adenine dinucleotide phosphate + 2 3 Dihydroxy isovalerate  (cytosol)
   Genes: Soil773|Soil773.peg.2451

1528. MNXR106867_c
   2 3 Dihydroxy isovalerate -> H2O + 3-Methyl-2-oxobutanoate  (cytosol)
   Genes: Soil773|Soil773.peg.2456

1529. MNXR139975_c
   H2O -> Glycogen + D-glucopyranose  (cytosol)
   Genes: Soil773|Soil773.peg.1877

1530. MNXR140070_c
   ATP + D-glucopyranose -> H+ + 2 D-Glucose 6-phosphate + ADP  (cytosol)
   Genes: Soil773|Soil773.peg.2281 or Soil773|Soil773.peg.2434

1531. MNXR140943_c
   Ubiquinone + D-glucopyranose -> 2 Ubiquinol + D-glucono-1,5-lactone  (cytosol)
   Genes: Soil773|Soil773.peg.847

1532. MNXR140072_c
   Nicotinamide adenine dinucleotide phosphate + D-glucopyranose -> H+ + D-glucono-1,5-lactone + Nicotinamide adenine dinucleotide phosphate - reduced  (cytosol)
   Genes: Soil773|Soil773.peg.2476

1533. MNXR106950_c
   HMG CoA -> Acetoacetate + Acetyl-CoA  (cytosol)
   Genes: Soil773|Soil773.peg.3545

1534. MNXR101928_c
   H2O + GDP -> H+ + GMP + Phosphate  (cytosol)
   Genes: Soil773|Soil773.peg.1357

1535. MNXR100457_c
   ATP + GTP -> AMP + Guanosine 3'-diphosphate 5'-triphosphate  (cytosol)
   Genes: Soil773|Soil773.peg.1793

1536. MNXR100099_c
   Guanosine 3'-diphosphate 5'-triphosphate + H2O -> H+ + Guanosine 3',5'-bis(diphosphate) + Phosphate  (cytosol)
   Genes: Soil773|Soil773.peg.1015

1537. MNXR103109_c
   Guanosine 3',5'-bis(diphosphate) + H2O -> H+ + Diphosphate + GDP  (cytosol)
   Genes: Soil773|Soil773.peg.538

1538. MNXR100094_c
   Guanosine 3'-diphosphate 5'-triphosphate + H2O -> H+ + Diphosphate + GTP  (cytosol)
   Genes: Soil773|Soil773.peg.538

1539. MNXR112370_c
   H+ + Nicotinamide adenine dinucleotide phosphate - reduced + 2,5-didehydro-D-gluconate -> 2-keto-L-gulonate + Nicotinamide adenine dinucleotide phosphate  (cytosol)
   Genes: Soil773|Soil773.peg.3903

1540. MNXR111638_c
   2 GTP -> 2 Diphosphate + cyclic di-3',5'-guanylate  (cytosol)
   Genes: Soil773|Soil773.peg.870 or Soil773|Soil773.peg.2746 or Soil773|Soil773.peg.2797 or Soil773|Soil773.peg.3069

1541. MNXR112477_c
   H2O + cyclic di-3',5'-guanylate -> H+ + 5-Phosphoguanylyl(3->5)guanosine  (cytosol)
   Genes: Soil773|Soil773.peg.193 or Soil773|Soil773.peg.913 or Soil773|Soil773.peg.1143 or Soil773|Soil773.peg.2541 or Soil773|Soil773.peg.2736 or Soil773|Soil773.peg.2889 or Soil773|Soil773.peg.3570

1542. MNXR100088_c
   ATP + GDP -> Guanosine 3',5'-bis(diphosphate) + AMP  (cytosol)
   Genes: Soil773|Soil773.peg.538 or Soil773|Soil773.peg.1793

1543. MNXR96119_c
   ATP + GDP -> GTP + ADP  (cytosol)
   Genes: Soil773|Soil773.peg.1249 or Soil773|Soil773.peg.3309

1544. MNXR99561_c
   4 H+ + 4 Fe2+ + O2 -> 4 Fe3+ + 2 H2O  (cytosol)
   Genes: Soil773|Soil773.peg.3671

1545. MNXR140925_c
   (+)-5-chloromuconolactone -> H+ + 2 Chloride + trans-dienelactone  (cytosol)
   Genes: Soil773|Soil773.peg.52

1546. MNXR110584_c
   2-chloro-cis,cis-muconate <-> 2 Chloride + trans-dienelactone  (cytosol)
   Genes: Soil773|Soil773.peg.52

1547. MNXR123040_c
   (+)-5-chloromuconolactone <-> H+ + 2-chloro-cis,cis-muconate  (cytosol)
   Genes: Soil773|Soil773.peg.52

1548. MNXR95452_c
   AMP + GTP -> GDP + ADP  (cytosol)
   Genes: Soil773|Soil773.peg.3309

1549. MNXR96237_c
   H2O + betaine aldehyde + Nicotinamide adenine dinucleotide <-> 2 H+ + Nicotinamide adenine dinucleotide - reduced + Glycine betaine  (cytosol)
   Genes: Soil773|Soil773.peg.858

1550. MNXR96238_c
   H2O + betaine aldehyde + Nicotinamide adenine dinucleotide phosphate <-> 2 H+ + Glycine betaine + Nicotinamide adenine dinucleotide phosphate - reduced  (cytosol)
   Genes: Soil773|Soil773.peg.936

1551. MNXR115429_c
   H2O + Pseudolysin-Substrates -> 2 H+ + 4 a peptide  (cytosol)
   Genes: Soil773|Soil773.peg.82 or Soil773|Soil773.peg.463 or Soil773|Soil773.peg.464 or Soil773|Soil773.peg.1841

1552. MNXR115599_c
   2 R 3 Hydroxybutanoyl acyl carrier protein -> H2O + Crotonyl-ACPs  (cytosol)
   Genes: Soil773|Soil773.peg.2953

1553. MNXR122929_c
   H+ + Nicotinamide adenine dinucleotide - reduced + Crotonyl-ACPs -> 2 Butyryl ACP + Nicotinamide adenine dinucleotide  (cytosol)
   Genes: Soil773|Soil773.peg.2911

1554. MNXR101375_c
   H+ + GTP + alpha-D-mannose 1-phosphate -> Diphosphate + GDP-D-mannose  (cytosol)
   Genes: Soil773|Soil773.peg.2701

1555. MNXR115428_c
   H2O + PepB-Aminopeptidase-Substrates -> a peptide + a proteinogenic amino acid  (cytosol)
   Genes: Soil773|Soil773.peg.2120

1556. MNXR123304_c
   Ubiquinone + (S)-Dihydroorotate -> 2 Ubiquinol + Orotate  (cytosol)
   Genes: Soil773|Soil773.peg.863

1557. MNXR123242_c
   4 Ubiquinol + O2 -> 2 Ubiquinone + 2 H2O  (cytosol)
   Genes: Soil773|Soil773.peg.554 or Soil773|Soil773.peg.555

1558. RXN-19778_c
   2 Ubiquinol + Hydrogen peroxide -> Ubiquinone + 2 H2O  (cytosol)
   Genes: Soil773|Soil773.peg.554 or Soil773|Soil773.peg.555

1559. MNXR106753_c
   Coenzyme A + ATP + Propionate -> Diphosphate + AMP + Propanoyl-CoA  (cytosol)
   Genes: Soil773|Soil773.peg.2510 or Soil773|Soil773.peg.3114

1560. MNXR102509_c
   ATP + D Tagatose 6 phosphate -> H+ + D Tagatose 1 6 biphosphate + ADP  (cytosol)
   Genes: Soil773|Soil773.peg.3092

1561. MNXR101729_c
   alpha-D-mannose 1-phosphate <-> CPD-15979  (cytosol)
   Genes: Soil773|Soil773.peg.2577

1562. MNXR100551_c
   L-3-HYDROXYACYL-COA + Nicotinamide adenine dinucleotide <-> H+ + Nicotinamide adenine dinucleotide - reduced + 3-KETOACYL-COA  (cytosol)
   Genes: Soil773|Soil773.peg.1251 or Soil773|Soil773.peg.2887

1563. MNXR106560_c
   H2O + CMP -> Cytosine + 3 ribose 5 phosphate  (cytosol)
   Genes: Soil773|Soil773.peg.1597

1564. MNXR95958_c
   H+ + L-arogenate -> CO2 + H2O + L-Phenylalanine  (cytosol)
   Genes: Soil773|Soil773.peg.1350

1565. MNXR138702_c
   O2 + Tetrahydrobiopterin + L-Phenylalanine -> 6,7-Dihydrobiopterin + H2O + L-Tyrosine  (cytosol)
   Genes: Soil773|Soil773.peg.2640

1566. MNXR138238_c
   H+ + Nicotinamide adenine dinucleotide - reduced + 6,7-Dihydrobiopterin -> Tetrahydrobiopterin + Nicotinamide adenine dinucleotide  (cytosol)

1567. MNXR126077_c
   H2O + Nicotinamide adenine dinucleotide + L-Phenylalanine -> H+ + Nicotinamide adenine dinucleotide - reduced + 2 Ammonium + 3-phenyl-2-oxopropanoate  (cytosol)
   Genes: Soil773|Soil773.peg.3463

1568. MNXR106658_c
   L-arogenate + Nicotinamide adenine dinucleotide -> Nicotinamide adenine dinucleotide - reduced + CO2 + L-Tyrosine  (cytosol)
   Genes: Soil773|Soil773.peg.1349

1569. MNXR138822_c
   D-sorbitol + Nicotinamide adenine dinucleotide <-> H+ + Nicotinamide adenine dinucleotide - reduced + 2 D-Fructose  (cytosol)
   Genes: Soil773|Soil773.peg.1053

1570. MNXR138514_c
   ATP + D-Fructose -> H+ + ADP + D-Fructose 6-phosphate  (cytosol)
   Genes: Soil773|Soil773.peg.1893

1571. MNXR106822_c
   2 D-Galactose + Nicotinamide adenine dinucleotide -> H+ + Nicotinamide adenine dinucleotide - reduced + D-galactono-1,4-lactone  (cytosol)
   Genes: Soil773|Soil773.peg.630

1572. MNXR106824_c
   2 D-Galactose + Nicotinamide adenine dinucleotide phosphate <-> H+ + D-galactono-1,4-lactone + Nicotinamide adenine dinucleotide phosphate - reduced  (cytosol)
   Genes: Soil773|Soil773.peg.630

1573. MNXR96223_c
   Coenzyme A + Benzoate + ATP -> Diphosphate + AMP + Benzoyl-CoA  (cytosol)
   Genes: Soil773|Soil773.peg.2510 or Soil773|Soil773.peg.3876 or Soil773|Soil773.peg.1370

1574. MNXR97432_c
   H2O + 5,6-dihydrouracil <-> H+ + 3-ureidopropanoate  (cytosol)
   Genes: Soil773|Soil773.peg.902

1575. MNXR96347_c
   2 H+ + H2O + 3-ureidopropanoate -> CO2 + Beta-Alanine + 2 Ammonium  (cytosol)
   Genes: Soil773|Soil773.peg.1101

1576. MNXR95743_c
   H2O + phenylacetaldehyde + Nicotinamide adenine dinucleotide <-> 2 H+ + Nicotinamide adenine dinucleotide - reduced + Phenylacetic acid  (cytosol)
   Genes: Soil773|Soil773.peg.936 or Soil773|Soil773.peg.2258

1577. MNXR95742_c
   H2O + phenylacetaldehyde + Nicotinamide adenine dinucleotide phosphate <-> H+ + Phenylacetic acid + Nicotinamide adenine dinucleotide phosphate - reduced  (cytosol)
   Genes: Soil773|Soil773.peg.2258

1578. MNXR139130_c
   H2O + (4-hydroxyphenyl)acetaldehyde + Nicotinamide adenine dinucleotide -> 2 H+ + Nicotinamide adenine dinucleotide - reduced + (4-hydroxyphenyl)acetate  (cytosol)
   Genes: Soil773|Soil773.peg.2258

1579. MNXR139131_c
   H2O + (4-hydroxyphenyl)acetaldehyde + Nicotinamide adenine dinucleotide phosphate <-> H+ + (4-hydroxyphenyl)acetate + Nicotinamide adenine dinucleotide phosphate - reduced  (cytosol)
   Genes: Soil773|Soil773.peg.2258

1580. MNXR94831_c
   3,4-dihydroxyphenylacetaldehyde + H2O + Nicotinamide adenine dinucleotide -> 2 H+ + Nicotinamide adenine dinucleotide - reduced + 3-4-Dihydroxyphenylacetate  (cytosol)
   Genes: Soil773|Soil773.peg.2258

1581. MNXR94839_c
   3,4-dihydroxyphenylacetaldehyde + H2O + Nicotinamide adenine dinucleotide phosphate <-> H+ + Nicotinamide adenine dinucleotide phosphate - reduced + 3-4-Dihydroxyphenylacetate  (cytosol)
   Genes: Soil773|Soil773.peg.2258

1582. MNXR109188_c
   3,4-dihydroxyphenylglycolaldehyde + H2O + Nicotinamide adenine dinucleotide -> 2 H+ + Nicotinamide adenine dinucleotide - reduced + 3,4-dihydroxymandelate  (cytosol)
   Genes: Soil773|Soil773.peg.2258

1583. MNXR109189_c
   3,4-dihydroxyphenylglycolaldehyde + H2O + Nicotinamide adenine dinucleotide phosphate <-> H+ + 3,4-dihydroxymandelate + Nicotinamide adenine dinucleotide phosphate - reduced  (cytosol)
   Genes: Soil773|Soil773.peg.2258

1584. MNXR109196_c
   3-methoxy-4-hydroxyphenylglycolaldehyde + H2O + Nicotinamide adenine dinucleotide -> 2 H+ + Nicotinamide adenine dinucleotide - reduced + vanillyl mandelate  (cytosol)
   Genes: Soil773|Soil773.peg.2258

1585. MNXR109197_c
   3-methoxy-4-hydroxyphenylglycolaldehyde + H2O + Nicotinamide adenine dinucleotide phosphate <-> H+ + vanillyl mandelate + Nicotinamide adenine dinucleotide phosphate - reduced  (cytosol)
   Genes: Soil773|Soil773.peg.2258

1586. MNXR111302_c
   H+ + Nicotinamide adenine dinucleotide - reduced + salicylate + O2 -> H2O + Nicotinamide adenine dinucleotide + gentisate  (cytosol)
   Genes: Soil773|Soil773.peg.3380

1587. MNXR111303_c
   H+ + salicylate + O2 + Nicotinamide adenine dinucleotide phosphate - reduced <-> H2O + Nicotinamide adenine dinucleotide phosphate + gentisate  (cytosol)
   Genes: Soil773|Soil773.peg.3380

1588. MNXR113840_c
   Nicotinamide adenine dinucleotide + (R,S)-2,3-butanediol <-> H+ + Nicotinamide adenine dinucleotide - reduced + (S)-acetoin  (cytosol)
   Genes: Soil773|Soil773.peg.1053

1589. MNXR113841_c
   Nicotinamide adenine dinucleotide + (R,S)-2,3-butanediol <-> H+ + Nicotinamide adenine dinucleotide - reduced + R Acetoin  (cytosol)
   Genes: Soil773|Soil773.peg.161 or Soil773|Soil773.peg.3753 or Soil773|Soil773.peg.2476 or Soil773|Soil773.peg.718 or Soil773|Soil773.peg.2343 or Soil773|Soil773.peg.2182

1590. MNXR95419_c
   R Acetoin + Nicotinamide adenine dinucleotide -> H+ + Nicotinamide adenine dinucleotide - reduced + Diacetyl  (cytosol)
   Genes: Soil773|Soil773.peg.2585

1591. MNXR112524_c
   H+ + Nicotinamide adenine dinucleotide - reduced + Diacetyl -> (S)-acetoin + Nicotinamide adenine dinucleotide  (cytosol)
   Genes: Soil773|Soil773.peg.161 or Soil773|Soil773.peg.3753 or Soil773|Soil773.peg.2476 or Soil773|Soil773.peg.718 or Soil773|Soil773.peg.2343 or Soil773|Soil773.peg.2182

1592. MNXR95421_c
   Nicotinamide adenine dinucleotide phosphate + R Acetoin -> H+ + Diacetyl + Nicotinamide adenine dinucleotide phosphate - reduced  (cytosol)
   Genes: Soil773|Soil773.peg.2585

1593. MNXR138830_c
   Flavin adenine dinucleotide oxidized + D-sorbitol <-> Flavin adenine dinucleotide reduced + L-Sorbose  (cytosol)
   Genes: Soil773|Soil773.peg.2476

1594. MNXR109194_c
   H2O + 3-Methoxy-4-hydroxyphenylacetaldehyde + Nicotinamide adenine dinucleotide <-> H+ + Nicotinamide adenine dinucleotide - reduced + homovanillate  (cytosol)
   Genes: Soil773|Soil773.peg.2258

1595. MNXR109195_c
   H2O + 3-Methoxy-4-hydroxyphenylacetaldehyde + Nicotinamide adenine dinucleotide phosphate <-> H+ + homovanillate + Nicotinamide adenine dinucleotide phosphate - reduced  (cytosol)
   Genes: Soil773|Soil773.peg.2258

1596. MNXR139351_c
   H+ + Nicotinamide adenine dinucleotide - reduced + 4-methylbenzoate + O2 <-> cis-1,2-dihydroxy-4-methylcyclohexa-3,5-diene-1-carboxylate + Nicotinamide adenine dinucleotide  (cytosol)
   Genes: Soil773|Soil773.peg.3380

1597. MNXR139352_c
   H+ + 4-methylbenzoate + O2 + Nicotinamide adenine dinucleotide phosphate - reduced <-> cis-1,2-dihydroxy-4-methylcyclohexa-3,5-diene-1-carboxylate + Nicotinamide adenine dinucleotide phosphate  (cytosol)
   Genes: Soil773|Soil773.peg.3380

1598. MNXR113736_c
   lipid A-core-phosphoethanolamine (hep I) <-> (-)threo-iso(homo)2citrate  (cytosol)
   Genes: Soil773|Soil773.peg.2448

1599. MNXR96661_c
   H2O + cis-(Homo)2-aconitate <-> (-)threo-iso(homo)2citrate  (cytosol)
   Genes: Soil773|Soil773.peg.2448

1600. MNXR104018_c
   lipid A-core-phosphoethanolamine (hep I) <-> H2O + cis-(Homo)2-aconitate  (cytosol)
   Genes: Soil773|Soil773.peg.2448

1601. MNXR113737_c
   trihomocitrate <-> (-)threo-iso(homo)3citrate  (cytosol)
   Genes: Soil773|Soil773.peg.2448

1602. MNXR113738_c
   H2O + cis-(Homo)3-aconitate <-> (-)threo-iso(homo)3citrate  (cytosol)
   Genes: Soil773|Soil773.peg.2448

1603. MNXR104019_c
   trihomocitrate <-> H2O + cis-(Homo)3-aconitate  (cytosol)
   Genes: Soil773|Soil773.peg.2448

1604. MNXR139818_c
   Nicotinamide adenine dinucleotide phosphate + L-Rhamnose <-> H+ + L-rhamnono-1,4-lactone + Nicotinamide adenine dinucleotide phosphate - reduced  (cytosol)
   Genes: Soil773|Soil773.peg.2476

1605. MNXR139832_c
   Nicotinamide adenine dinucleotide + L-Rhamnose <-> H+ + Nicotinamide adenine dinucleotide - reduced + L-rhamnono-1,4-lactone  (cytosol)
   Genes: Soil773|Soil773.peg.2476

1606. MNXR114328_c
   N-Acetylmuramate + ATP <-> N-Acetylmuramic acid alpha-1-phosphate + ADP  (cytosol)
   Genes: Soil773|Soil773.peg.1553

1607. MNXR114830_c
   17-(4-Hydroxyphenyl)heptadecanoate + ATP <-> Diphosphate + 17-(4-Hydroxyphenyl)heptadecanoyl adenylate  (cytosol)
   Genes: Soil773|Soil773.peg.3882

1608. MNXR114831_c
   19-(4-Hydroxyphenyl)nonadecanoate + ATP <-> Diphosphate + 19-(4-Hydroxyphenyl)nonadecanoyl adenylate  (cytosol)
   Genes: Soil773|Soil773.peg.3882

1609. MNXR94806_c
   2-Methyl-4-amino-5-hydroxymethylpyrimidine diphosphate + H2O -> H+ + 4-Amino-2-methyl-5-phosphomethylpyrimidine + Phosphate  (cytosol)
   Genes: Soil773|Soil773.peg.1357

1610. MNXR103045_c
   ATP + 4-Amino-2-methyl-5-phosphomethylpyrimidine -> 2-Methyl-4-amino-5-hydroxymethylpyrimidine diphosphate + ADP  (cytosol)
   Genes: Soil773|Soil773.peg.1001

1611. MNXR95308_c
   H+ + Nicotinamide adenine dinucleotide - reduced + Trans-Hex-2-enoyl-CoA -> Hexanoyl-CoA (n-C6:0CoA) + Nicotinamide adenine dinucleotide  (cytosol)
   Genes: Soil773|Soil773.peg.2744 or Soil773|Soil773.peg.886

1612. MNXR95303_c
   Hexanoyl-CoA (n-C6:0CoA) + Flavin adenine dinucleotide oxidized <-> Flavin adenine dinucleotide reduced + Trans-Hex-2-enoyl-CoA  (cytosol)
   Genes: Soil773|Soil773.peg.2179 or Soil773|Soil773.peg.232 or Soil773|Soil773.peg.2744 or Soil773|Soil773.peg.886

1613. MNXR99139_c
   Hexanoyl-CoA (n-C6:0CoA) + H2O -> H+ + Coenzyme A + Hexanoate (n-C6:0)  (cytosol)
   Genes: Soil773|Soil773.peg.1427

1614. MNXR103444_c
   Nicotinamide adenine dinucleotide - reduced + 2 Rubredoxin oxidized -> H+ + 2 Rubredoxin reduced + Nicotinamide adenine dinucleotide  (cytosol)
   Genes: Soil773|Soil773.peg.3296

1615. MNXR104082_c
   4 H+ + 4 Rubredoxin reduced + O2 -> 4 Rubredoxin oxidized + 2 H2O  (cytosol)
   Genes: Soil773|Soil773.peg.3296

1616. MNXR108196_c
   Phosphate + Glutamine-synthetase-adenylyl-Tyr -> ADP + Glutamine-synthetase-Tyr  (cytosol)
   Genes: Soil773|Soil773.peg.3346

1617. MNXR108195_c
   ATP + Glutamine-synthetase-Tyr -> Diphosphate + Glutamine-synthetase-adenylyl-Tyr  (cytosol)
   Genes: Soil773|Soil773.peg.3346

1618. MNXR115670_c
   Coenzyme A + ATP + CPD66-39 -> Diphosphate + AMP + Saturated-Fatty-Acyl-CoA  (cytosol)
   Genes: Soil773|Soil773.peg.1370

1619. MNXR123909_c
   H2O + Saturated-Fatty-Acyl-CoA -> H+ + Coenzyme A + CPD66-39  (cytosol)
   Genes: Soil773|Soil773.peg.1674

1620. MNXR107596_c
   H2O + Protein-tyrosine-phosphates -> Protein-Tyrosines + Phosphate  (cytosol)
   Genes: Soil773|Soil773.peg.3826

1621. MNXR107595_c
   ATP + Protein-Tyrosines -> H+ + ADP + Protein-tyrosine-phosphates  (cytosol)
   Genes: Soil773|Soil773.peg.3825

1622. MNXR112868_c
   2 Nitric oxide + a menaquinol -> a menaquinone + H2O + Nitrous oxide  (cytosol)
   Genes: Soil773|Soil773.peg.1215

1623. MNXR123317_c
   a menaquinone + (S)-Dihydroorotate -> Orotate + a menaquinol  (cytosol)
   Genes: Soil773|Soil773.peg.863

1624. MNXR123387_c
   H+ + Nicotinamide adenine dinucleotide - reduced + a menaquinone -> a menaquinol + Nicotinamide adenine dinucleotide  (cytosol)
   Genes: Soil773|Soil773.peg.1265